Exchange and demand reactions in an organism or community that the file does not name
Subsystem of SRR9222326.asm1 (Gibbons-Lab/2021_microbiome_course_data), a genome-scale metabolic model of an organism or community that the file does not name. It holds 245 reactions.

Boundary reactions, cytosol, leaves the system: S-Adenosyl-4-methylthio-2-oxobutanoate; Lipoate (protein bound); Siroheme.
Boundary reactions, extracellular space, both ways: 1,4-alpha-D-glucan; 1,5-Diaminopentane; 2,5-diketo-D-gluconate; 2-Aminoethylphosphonate; 2-Dehydro-D-gluconate; N 2 methyl 3 5 dinitrophenyl 4 methyl 3 5 dinitroaniline; 2 methyl butanoic acid; 2 methylpropanoic acid; 2-Phosphoglycolate; N N bis 3 5 dinitrotolyl amine; 3 AMP; 3 CMP; Guanosine 3 phosphate; 3 methylbutanoic acid; 3 UMP; 4-Hydroxy-benzyl alcohol; 4-Hydroxybenzoate; Trans 4 Hydroxy L proline; 4 Oxopentanoate; 5-Dehydro-D-gluconate; 5'-deoxyribose; 5-Methylthio-5-deoxy-D-ribulose 1-phosphate; 5-Methylthio-D-ribose; L-alanine-L-glutamate; Alpha L Arabinan; L-Cysteate; 3 Hydroxy 4Z decenic acid; 3 hydroxyheptanoic acid; 3 Hydroxy 10 phenyldecanoic acid; 3 Hydroxy 7 phenylheptanoic acid; 3 Hydroxy 9 phenylnonanoic acid; 3 Hydroxy 8 phenyloctanoic acid; 4-aminobenzoate-glutamate; L Arabinitol; Acetaldehyde; N-Acetyl-L-glutamate; R Acetoin; Acetamide; Adenine; Adenosine; D-Alanine; L-Alanine; D-Alanyl-D-alanine; Alginate 5 units of D mannuronate completelly acetylated; D-Allose; N-Acetyl-D-glucosamine(anhydrous)N-Acetylmuramic acid; L-Arabinose; Alpha-L-Arabinan (3 subunits); L-Arginine; L-Asparagine; L-Aspartate; Biotin; Benzoate; Calcium; L-Carnosine; Cellobiose; Choline; Choline sulfate; Chorismate; Trans-Cinnamate; Citrate; Chloride; Carboxymycobactin T (R=8 carbon, final carbon is carboxyl group); CO2; Carbon monoxide; Co2+; L-Carnitine; Copper; L-Cysteine; Cytidine; 2,3-dihydroxybenzoate; Deoxyadenosine; Decanoate (n-C10:0); Deoxycytidine; Dextrin; Deoxyribose; Deoxyuridine; 1-deoxy-D-xylulose; Enterochelin; Ethanolamine; Formaldehyde; Fe2+; Iron (Fe3+); Fe(III)dicitrate; 2-3-dihydroxybenzoylserine trimer-Fe-III; Ferrypyoverdine P putida KT2440 specific; Fe-enterobactin; Folate; D-Fructose; D-Fructuronate; L-Fucose; Fumarate; D-Glucose 1-phosphate; Sn-Glycero-3-phosphocholine; Sn-Glycero-3-phosphoethanolamine; Glycerophosphoglycerol; Glycerophosphoserine; Beta D-Galactose; D-Galactose; D-Glucosamine 6-phosphate; D-Glucose; D Gluconate; D-Gluconate; D-Glucuronate; L-Glutamine; L-Glutamate; Beta-1,3/1,4-glucan (Barley, n=4, Glc beta1->3,4 Glc); Beta-1,3/1,4-glucan (Barley, n=6, Glc beta1->3,4 Glc); Glycine; D-Glyceraldehyde; Glycine betaine; Glycerol 2-phosphate; Glycerol 3-phosphate; Glycerol; Guanosine; Reduced glutathione; Guanine; Hydrogen; Hydrogen peroxide; H2O; Hydrogen sulfide; H+; Hydroxylamine; Bicarbonate; L-Histidine; Heptanoate; Hexanoate (n-C6:0); Indole 3 acetaldehyde; L-Idonate; L-Isoleucine; Indole 3 acetate; Indole; Myo-Inositol; Iron bound extracellular staphyloferrin A; Iron bound extracellular staphyloferrin B; Potassium; L-Lactate; Lactose; L-Leucine; Lipoate; Laminaribiose; L-Lysine; L-Lyxose; M-Xylene; L-Malate; Maltose; D-Mannose; Mannobiose (beta-1,4); Mannotriose (beta-1,4); Mannotetraose.
Boundary reactions, extracellular space, both ways: Methanol; D-Methionine; L-Methionine; L methionine R oxide; L Methionine S oxide; Magnesium; Manganese; Molybdate; Methanesulfonate; Nitrogen; Ammonium; NMN; Nitrite; Nitrate; Nitric oxide; O2; Octadecenoate (n-C18:1); Octanoate (n-C8:0); Ornithine; Oxalate; P-methyltoluene; Phenylacetaldehyde; Phenylethyl alcohol; Phenethylamine; L-Phenylalanine; 10 Phenyldecanoic acid; 7 Phenylheptanoic acid; 6 Phenylhexanoic acid; Protoheme; 9 Phenylnonanoic acid; 8 Phenyloctanoic acid; 5 phenylvaleric acid; Phosphate; Pimelate; Propanoyl phosphate; Diphosphate; L-Proline; L-Prolinylglycine; Proline-histidine-glutamine tripeptide; Pentanoate; Putrescine; Pyoverdine P putida specific; Alpha-D-Ribose 5-phosphate; Raffinose; D-Ribose; Riboflavin C17H20N4O6; L-Rhamnose; Sulfur; Salicylate; Salmochelin-S4; Salmochelin-S4-Fe-III; D-Sorbitol; Selenate; D-Serine; L-Serine; Serine-glutamine-glycine tripeptide; Siroheme; Shikimate; Selenite; Sulfite; Sulfate; Spermidine; Staphyloferrin A; Staphyloferrin B; Succinate; Sucrose; D-tartrate; Taurine; L-Threonine; L-Threonine O-3-phosphate; Thymine; Thymidine; 2 4 6 Trinitrotoluene; Toluene; Trehalose; L-Tryptophan; Thiosulfate; L-Tyrosine; Undecaprenyl diphosphate; Undecaprenyl phosphate; UMP; Uracil; Urate; Urea; Uridine; L-Valine; Xanthine; Xylotriose; D-Xylose; Xylan (4 backbone units, 1 glcur side chain); Xylobiose; Zinc.